Transport reactions in Homo sapiens (part 18 of 23)
Subsystem of Generic genome-scale metabolic model of Homo sapiens (QuantitativeBiology/ai-hackathon-humangem), a genome-scale metabolic model of Homo sapiens. It holds 4018 reactions and 538 genes.

2952. Transport of Anandamide, Diffusion (MAR10140)
   anandamide [cytosol] <=> anandamide [extracellular]
   Evidence: PMID 15979096, 15930521

2953. Transport of 5, 6-EET, Active Transport (MAR10141)
   5,6-EET [cytosol] + ATP [cytosol] + H2O [cytosol] => 5,6-EET [extracellular] + ADP [cytosol] + H+ [cytosol] + Pi [cytosol]
   Evidence: PMID 9831619, 5555776, 23104810

2954. Transport of 5, 6-EET, Diffusion (MAR10142)
   5,6-EET [cytosol] <=> 5,6-EET [extracellular]

2955. Transport of 8, 9-EET, Diffusion (MAR10143)
   8,9-EET [cytosol] <=> 8,9-EET [extracellular]

2956. Transport of 8, 9-EET, Active Transport (MAR10144)
   8,9-EET [cytosol] + ATP [cytosol] + H2O [cytosol] => 8,9-EET [extracellular] + ADP [cytosol] + H+ [cytosol] + Pi [cytosol]
   Evidence: PMID 9831619, 5555776, 23104810

2957. Transport of 9 (10)-Epome, Active Transport (MAR10148)
   9(10)-EpOME [cytosol] + ATP [cytosol] + H2O [cytosol] => 9(10)-EpOME [extracellular] + ADP [cytosol] + H+ [cytosol] + Pi [cytosol]
   Evidence: PMID 9831619, 5555776, 23104810

2958. Transport of 9 (10)-Epome, Diffusion (MAR10149)
   9(10)-EpOME [cytosol] <=> 9(10)-EpOME [extracellular]

2959. Transport of 12 (13)-Epome, FATP (MAR10150)
   12(13)-EpOME [cytosol] + ATP [cytosol] + H2O [cytosol] => 12(13)-EpOME [extracellular] + ADP [cytosol] + H+ [cytosol] + Pi [cytosol]
   Evidence: PMID 9831619, 5555776, 23104810

2960. Transport of 12 (13)-Epome, Diffusion (MAR10151)
   12(13)-EpOME [cytosol] <=> 12(13)-EpOME [extracellular]

2961. Transport of 6-Oxo-Prostaglandin F1Alpha, Intracellular (MAR10153)
   6-oxo-prostaglandin F1alpha [endoplasmic reticulum] <=> 6-oxo-prostaglandin F1alpha [cytosol]

2962. transport of 5beta-cholestane-3alpha,7alpha,12alpha,2... (cytosol to extracellular) (MAR10155)
   5beta-cholestane-3alpha,7alpha,12alpha,24s,25-pentol [cytosol] + ATP [cytosol] + H2O [cytosol] => 5beta-cholestane-3alpha,7alpha,12alpha,24s,25-pentol [extracellular] + ADP [cytosol] + H+ [cytosol] + Pi [cytosol]
   Genes: ABCB11 or ABCC3

2963. Active Transport of 8-Dehydrocholesterol (MAR10157)
   ATP [cytosol] + H2O [cytosol] + 8-Dehydrocholesterol [cytosol] => ADP [cytosol] + H+ [cytosol] + Pi [cytosol] + 8-Dehydrocholesterol [extracellular]

2964. Transport of 8-Dehydrocholesterol, Diffusion (MAR10158)
   8-Dehydrocholesterol [cytosol] <=> 8-Dehydrocholesterol [extracellular]

2965. Transport of Acetyl-Alanine (MAR10159)
   N-acetyl-L-alanine [cytosol] <=> N-acetyl-L-alanine [extracellular]

2966. Transport of N-Acetyl-L-Asparagine (MAR10160)
   N-acetyl-L-asparagine [cytosol] <=> N-acetyl-L-asparagine [extracellular]

2967. Transport of 6-Trans-Leukotriene B4, Active Transport (MAR10163)
   6-trans-LTB4 [cytosol] + ATP [cytosol] + H2O [cytosol] => 6-trans-LTB4 [extracellular] + ADP [cytosol] + H+ [cytosol] + Pi [cytosol]
   Evidence: PMID 7966417

2968. Transport of Androsterone Sulfate (MAR10169)
   androsterone sulfate [cytosol] <=> androsterone sulfate [extracellular]
   Evidence: PMID 20649839, 16317684

2969. Transport of 5, 12, 20-Trihete, Active Transport (MAR10170)
   5,12,20-TriHETE [cytosol] + ATP [cytosol] + H2O [cytosol] => 5,12,20-TriHETE [extracellular] + ADP [cytosol] + H+ [cytosol] + Pi [cytosol]
   Evidence: PMID 7966417

2970. Transport of Leukotriene B5, Active Transport (MAR10172)
   ATP [cytosol] + H2O [cytosol] + leukotriene B5 [cytosol] => ADP [cytosol] + H+ [cytosol] + leukotriene B5 [extracellular] + Pi [cytosol]
   Evidence: PMID 7966417

2971. Intracellular Transport of Cortisone (MAR10175)
   cortisone [endoplasmic reticulum] <=> cortisone [cytosol]
   Evidence: PMID 20649839, 16317684

2972. Extracellular Transport of Cortisone (MAR10174)
   cortisone [cytosol] <=> cortisone [extracellular]
   Evidence: PMID 20649839, 16317684

2973. Transport of dodecanedioic acid by FATP (MAR10176)
   ATP [cytosol] + H2O [cytosol] + dodecanedioic acid [cytosol] => ADP [cytosol] + H+ [cytosol] + Pi [cytosol] + dodecanedioic acid [extracellular]
   Evidence: PMID 24653705, 9831619, 5555776, 23104810

2974. Transport of dodecanedioic acid by Diffusion (MAR10177)
   dodecanedioic acid [cytosol] <=> dodecanedioic acid [extracellular]

2975. Transport of N-Formimidoyl-L-Glutamate (MAR10355)
   N-formimino-L-glutamate [cytosol] <=> N-formimino-L-glutamate [extracellular]

2976. Transport of Galactitol (MAR10356)
   galactitol [cytosol] <=> galactitol [extracellular]

2977. Transport of Glycerol-2-Phosphate (MAR10359)
   2 H+ [cytosol] + Glycerol 2-Phosphate [cytosol] <=> 2 H+ [extracellular] + Glycerol 2-Phosphate [extracellular]

2978. Transport of Hexadecanediocacid by FATP (MAR10368)
   ATP [cytosol] + H2O [cytosol] + Hexadecanediocacid [cytosol] => ADP [cytosol] + H+ [cytosol] + Pi [cytosol] + Hexadecanediocacid [extracellular]
   Evidence: PMID 24653705, 9831619, 5555776, 23104810

2979. Transport of Hexadecanediocacid by Diffusion (MAR10369)
   Hexadecanediocacid [cytosol] <=> Hexadecanediocacid [extracellular]
   Evidence: PMID 10331655, 11478366

2980. Transport of Homogentisate (MAR10370)
   homogentisate [cytosol] <=> homogentisate [extracellular]

2981. Transport of Homocitrulline (MAR10372)
   Homocitrulline [cytosol] <=> Homocitrulline [extracellular]

2982. transport of 3-(3-Hydroxy-Phenyl)Propionate (cytosol to extracellular) (MAR10373)
   H+ [extracellular] + 3-(3-Hydroxy-Phenyl)Propionate [extracellular] <=> H+ [cytosol] + 3-(3-Hydroxy-Phenyl)Propionate [cytosol]
   Evidence: PMID 15479001, 12663291, 12739169

2983. Transport of Hexanoate, Peroxisome (MAR10376)
   hexanoyl-CoA [peroxisome] <=> hexanoyl-CoA [cytosol]

2984. transport of hexanoyl-CoA (cytosol to mitochondria) (MAR00169)
   hexanoyl-CoA [cytosol] <=> hexanoyl-CoA [mitochondria]
   Genes: DBI

2985. Transport of Hexanoate, Cytosol (MAR10375)
   hexanoyl-CoA [cytosol] <=> hexanoyl-CoA [extracellular]

2986. Transport of W-Carboxy Leukotriene B4, Active Transport (MAR10380)
   20-COOH-LTB4 [cytosol] + ATP [cytosol] + H2O [cytosol] => 20-COOH-LTB4 [extracellular] + ADP [cytosol] + H+ [cytosol] + Pi [cytosol]
   Evidence: PMID 7966417

2987. Transport of W-Hydroxyl Leukotriene B4, Intracellular Transport (MAR10382)
   20-OH-LTB4 [endoplasmic reticulum] + ATP [endoplasmic reticulum] + H2O [endoplasmic reticulum] => 20-OH-LTB4 [cytosol] + ADP [endoplasmic reticulum] + H+ [endoplasmic reticulum] + Pi [endoplasmic reticulum]
   Evidence: PMID 7966417

2988. Transport of W-Hydroxyl Leukotriene B4, Active Transport (MAR10381)
   20-OH-LTB4 [cytosol] + ATP [cytosol] + H2O [cytosol] => 20-OH-LTB4 [extracellular] + ADP [cytosol] + H+ [cytosol] + Pi [cytosol]
   Evidence: PMID 7966417

2989. Transport of L-Pipecolic Acid by Sodium Symport, Extracellular (MAR10384)
   L-pipecolate [cytosol] + Na+ [cytosol] <=> L-pipecolate [extracellular] + Na+ [extracellular]
   Evidence: PMID 7464982

2990. Transport of L-Pipecolic Acid by Sodium Symport, Intracellular (MAR10385)
   L-pipecolate [cytosol] + Na+ [cytosol] <=> L-pipecolate [peroxisome] + Na+ [peroxisome]
   Evidence: PMID 7464982

2991. Transport of Lathosterol, Energy Dependant (MAR10386)
   ATP [cytosol] + H2O [cytosol] + lathosterol [cytosol] => ADP [cytosol] + H+ [cytosol] + lathosterol [extracellular] + Pi [cytosol]

2992. Transport of Lathosterol, Diffusion (MAR10387)
   lathosterol [cytosol] <=> lathosterol [extracellular]

2993. Transport of (R)-Mevalonate (MAR10388)
   (R)-mevalonate [cytosol] <=> (R)-mevalonate [extracellular]
   Evidence: PMID 3643925

2994. Transport of Myo-Inositol 1-Phosphate, Proton Symport (MAR10389)
   H+ [extracellular] + inositol-1-phosphate [extracellular] <=> H+ [cytosol] + inositol-1-phosphate [cytosol]
   Evidence: PMID 8145081

2995. transport of inositol-1-phosphate (cytosol to nucleus) (MAR08842)
   inositol-1-phosphate [cytosol] <=> inositol-1-phosphate [nucleus]

2996. Transport of N- (Omega)-Hydroxyarginine, Diffusion (MAR10391)
   N-(omega)-hydroxyarginine [cytosol] <=> N-(omega)-hydroxyarginine [extracellular]

2997. Transport of Phenylacetate by Diffusion (MAR10393)
   phenylacetate [cytosol] <=> phenylacetate [extracellular]

2998. Transport of Erythro-5-Hydroxy-L-Lysinium, Diffusion (MAR10394)
   L-hydroxylysine [cytosol] <=> L-hydroxylysine [extracellular]

2999. Transport of O-Phospho-L-Serine, Diffusion (MAR10396)
   3-phosphoserine [cytosol] <=> 3-phosphoserine [extracellular]

3000. Transport of L-Saccharopinate, Intracellular (MAR10397)
   saccharopine [cytosol] <=> saccharopine [mitochondria]

3001. Transport of L-Saccharopinate, Extracellular (MAR10398)
   saccharopine [cytosol] <=> saccharopine [extracellular]

3002. Transport of Sebacic Acid by Diffusion (MAR10399)
   sebacic acid [cytosol] <=> sebacic acid [extracellular]
   Evidence: PMID 20086080, 16829065, 19801636, 10446294

3003. Transport of suberic acid by Diffusion (MAR10400)
   suberic acid [cytosol] <=> suberic acid [extracellular]
   Evidence: PMID 20086080, 16829065, 19801636, 10446294

3004. Transport of Cis-5, 8-Tetradecadienoic Acid, Active Transport (MAR10401)
   ATP [cytosol] + H2O [cytosol] + cia-5,8, tetradecadienoic acid [cytosol] => ADP [cytosol] + H+ [cytosol] + Pi [cytosol] + cia-5,8, tetradecadienoic acid [extracellular]
   Evidence: PMID 24653705, 9831619, 5555776, 23104810

3005. Transport of Cis-5, 8-Tetradecadienoic Acid, Diffusion (MAR10402)
   cia-5,8, tetradecadienoic acid [cytosol] <=> cia-5,8, tetradecadienoic acid [extracellular]

3006. Transport of L-Threonate by Active Transport (MAR10404)
   ATP [cytosol] + H2O [cytosol] + threonate [cytosol] => ADP [cytosol] + H+ [cytosol] + Pi [cytosol] + threonate [extracellular]
   Evidence: PMID 10420182

3007. Transport of Urocanate (MAR10408)
   urocanate [cytosol] <=> urocanate [extracellular]

3008. Transport of W-Hydroxyl Arachidonic Acid, Intracellular (MAR10411)
   20-HETE [endoplasmic reticulum] + ATP [endoplasmic reticulum] + H2O [endoplasmic reticulum] => 20-HETE [cytosol] + ADP [endoplasmic reticulum] + H+ [endoplasmic reticulum] + Pi [endoplasmic reticulum]
   Evidence: PMID 24653705, 9831619, 5555776, 23104810

3009. Transport of Acetyl Isoleucine, Intracellular (MAR10413)
   Acetyl Isoleucine (Chemspider Id: 9964364) [mitochondria] <=> Acetyl Isoleucine (Chemspider Id: 9964364) [cytosol]

3010. Transport of Acetyl Isoleucine, Extracellular (MAR10414)
   Acetyl Isoleucine (Chemspider Id: 9964364) [cytosol] <=> Acetyl Isoleucine (Chemspider Id: 9964364) [extracellular]

3011. Transport of Acetyl Leucine, Intracellular (MAR10417)
   N-Acetylleucine [mitochondria] <=> N-Acetylleucine [cytosol]

3012. Transport of Acetyl Leucine, Extracellular (MAR10418)
   N-Acetylleucine [cytosol] <=> N-Acetylleucine [extracellular]

3013. Transport of Acetyl Homoserine, Intracellular (MAR10420)
   Acetylhomoserine [mitochondria] <=> Acetylhomoserine [cytosol]

3014. Transport of Acetyl Homoserine, Extracellular (MAR10421)
   Acetylhomoserine [cytosol] <=> Acetylhomoserine [extracellular]

3015. Transport of Estriol (MAR10425)
   ATP [cytosol] + estriol [cytosol] + H2O [cytosol] => ADP [cytosol] + estriol [extracellular] + H+ [cytosol] + Pi [cytosol]
   Evidence: PMID 19489700

3016. Intracellular Transport of lysophosphatidic acid (MAR10456)
   lysophosphatidic acid [peroxisome] <=> lysophosphatidic acid [cytosol]

3017. Indole Uptake into the Liver (MAR10463)
   Indole [extracellular] => Indole [cytosol]
   Evidence: PMID 21343587

3018. P-Cresol Uptake into the Liver (MAR10465)
   P-Cresol [extracellular] => P-Cresol [cytosol]
   Evidence: PMID 21343587

3019. Secretion of P-Cresol Sulfate (MAR10466)
   P-Cresol Sulfate [cytosol] <=> P-Cresol Sulfate [extracellular]
   Evidence: PMID 21343587

3020. 3-hydroxycinnamic acid Uptake (MAR10468)
   3-hydroxycinnamic acid [extracellular] <=> 3-hydroxycinnamic acid [cytosol]
   Evidence: PMID 12904817, 12663291

3021. Transport of Metanephrine (MAR10480)
   L-metanephrine [extracellular] <=> L-metanephrine [cytosol]
   Evidence: PMID 24870542

3022. Transport of Trehalose, Reversible (MAR10481)
   trehalose [extracellular] <=> trehalose [cytosol]
   Evidence: PMID 12065209

3023. Transport of 16Alpha-Hydroxyestrone (MAR10482)
   16alpha-hydroxyestrone [cytosol] <=> 16alpha-hydroxyestrone [extracellular]
   Evidence: PMID 24870542

3024. Transport of Maltotetraose, Reversible (MAR10484)
   maltotetraose [extracellular] <=> maltotetraose [cytosol]
   Evidence: PMID 24870542

3025. Transport of 6,7-Dihydrobiopterin (MAR10488)
   dihydrobiopterin [cytosol] <=> dihydrobiopterin [extracellular]
   Evidence: PMID 24870542

3026. Transport of AlaArgCys, Extracellular (MAR10739)
   H+ [extracellular] + Alanyl-Arginyl-Cysteine [extracellular] <=> H+ [cytosol] + Alanyl-Arginyl-Cysteine [cytosol]
   Genes: SLC15A1 or SLC15A2

3027. Transport of AlaArgGly, Extracellular (MAR10740)
   H+ [extracellular] + Alanyl-Arginyl-Glycine [extracellular] <=> H+ [cytosol] + Alanyl-Arginyl-Glycine [cytosol]
   Genes: SLC15A1 or SLC15A2

3028. Transport of AlaAsnLeu, Extracellular (MAR10741)
   H+ [extracellular] + Alanyl-Asparaginyl-Leucine [extracellular] <=> H+ [cytosol] + Alanyl-Asparaginyl-Leucine [cytosol]
   Genes: SLC15A1 or SLC15A2

3029. Transport of AlaGlyLys, Extracellular (MAR10742)
   H+ [extracellular] + Alanyl-Glycyl-Lysine [extracellular] <=> H+ [cytosol] + Alanyl-Glycyl-Lysine [cytosol]
   Genes: SLC15A1 or SLC15A2

3030. Transport of AlaHisAla, Extracellular (MAR10743)
   H+ [extracellular] + Alanyl-Histidyl-Alanine [extracellular] <=> H+ [cytosol] + Alanyl-Histidyl-Alanine [cytosol]
   Genes: SLC15A1 or SLC15A2

3031. Transport of AlaLysThr, Extracellular (MAR10744)
   H+ [extracellular] + Alanyl-Lysine-Threonine [extracellular] <=> H+ [cytosol] + Alanyl-Lysine-Threonine [cytosol]
   Genes: SLC15A1 or SLC15A2

3032. Transport of ArgAlaAla, Extracellular (MAR10745)
   H+ [extracellular] + Arginyl-Alanyl-Alanine [extracellular] <=> H+ [cytosol] + Arginyl-Alanyl-Alanine [cytosol]
   Genes: SLC15A1 or SLC15A2

3033. Transport of ArgAlaPhe, Extracellular (MAR10746)
   H+ [extracellular] + Arginyl-Alanine-Phenylalanine [extracellular] <=> H+ [cytosol] + Arginyl-Alanine-Phenylalanine [cytosol]
   Genes: SLC15A1 or SLC15A2

3034. Transport of ArgAlaThr, Extracellular (MAR10747)
   H+ [extracellular] + Arginyl-Alanyl-Threonine [extracellular] <=> H+ [cytosol] + Arginyl-Alanyl-Threonine [cytosol]
   Genes: SLC15A1 or SLC15A2

3035. Transport of ArgArg, Extracellular (MAR10748)
   H+ [extracellular] + Arginyl-Arginine [extracellular] <=> H+ [cytosol] + Arginyl-Arginine [cytosol]
   Genes: SLC15A1 or SLC15A2

3036. Transport of ArgArgLys, Extracellular (MAR10749)
   H+ [extracellular] + Arginyl-Arginyl-Lysine [extracellular] <=> H+ [cytosol] + Arginyl-Arginyl-Lysine [cytosol]
   Genes: SLC15A1 or SLC15A2

3037. Transport of ArgArgMet, Extracellular (MAR10750)
   H+ [extracellular] + Arginyl-Arginyl-Metheonine [extracellular] <=> H+ [cytosol] + Arginyl-Arginyl-Metheonine [cytosol]
   Genes: SLC15A1 or SLC15A2

3038. Transport of ArgCysGly, Extracellular (MAR10751)
   H+ [extracellular] + Arginyl-Cystinyl-Glycine [extracellular] <=> H+ [cytosol] + Arginyl-Cystinyl-Glycine [cytosol]
   Genes: SLC15A1 or SLC15A2

3039. Transport of ArgCysSer, Extracellular (MAR10752)
   H+ [extracellular] + Arginyl-Cystinyl-Serine [extracellular] <=> H+ [cytosol] + Arginyl-Cystinyl-Serine [cytosol]
   Genes: SLC15A1 or SLC15A2

3040. Transport of ArgGluGlu, Extracellular (MAR10753)
   H+ [extracellular] + Arginyl-Glutamyl-Glutamate [extracellular] <=> H+ [cytosol] + Arginyl-Glutamyl-Glutamate [cytosol]
   Genes: SLC15A1 or SLC15A2

3041. Transport of ArgGluPro, Extracellular (MAR10754)
   H+ [extracellular] + Arginyl-Glutamyl-Proline [extracellular] <=> H+ [cytosol] + Arginyl-Glutamyl-Proline [cytosol]
   Genes: SLC15A1 or SLC15A2

3042. Transport of ArgGlyGly, Extracellular (MAR10755)
   H+ [extracellular] + Arginyl-Glycyl-Glycine [extracellular] <=> H+ [cytosol] + Arginyl-Glycyl-Glycine [cytosol]
   Genes: SLC15A1 or SLC15A2

3043. Transport of ArgHisThr, Extracellular (MAR10756)
   H+ [extracellular] + Arginyl-Histidyl-Threonine [extracellular] <=> H+ [cytosol] + Arginyl-Histidyl-Threonine [cytosol]
   Genes: SLC15A1 or SLC15A2

3044. Transport of ArgLeuPhe, Extracellular (MAR10757)
   H+ [extracellular] + Arginyl-Leucyl-Phenylalanine [extracellular] <=> H+ [cytosol] + Arginyl-Leucyl-Phenylalanine [cytosol]
   Genes: SLC15A1 or SLC15A2

3045. Transport of ArgLysAsp, Extracellular (MAR10758)
   H+ [extracellular] + Arginyl-Lysyl-Aspartate [extracellular] <=> H+ [cytosol] + Arginyl-Lysyl-Aspartate [cytosol]
   Genes: SLC15A1 or SLC15A2

3046. Transport of ArgPheArg, Extracellular (MAR10759)
   H+ [extracellular] + Arginyl-Phenylalanine-Arginine [extracellular] <=> H+ [cytosol] + Arginyl-Phenylalanine-Arginine [cytosol]
   Genes: SLC15A1 or SLC15A2

3047. Transport of ArgProMet, Extracellular (MAR10760)
   H+ [extracellular] + Arginyl-Prolyl-Methionine [extracellular] <=> H+ [cytosol] + Arginyl-Prolyl-Methionine [cytosol]
   Genes: SLC15A1 or SLC15A2

3048. Transport of ArgProThr, Extracellular (MAR10761)
   H+ [extracellular] + Arginyl-Prolyl-Threonine [extracellular] <=> H+ [cytosol] + Arginyl-Prolyl-Threonine [cytosol]
   Genes: SLC15A1 or SLC15A2

3049. Transport of ArgSerSer, Extracellular (MAR10762)
   H+ [extracellular] + Arginyl-Seryl-Serine [extracellular] <=> H+ [cytosol] + Arginyl-Seryl-Serine [cytosol]
   Genes: SLC15A1 or SLC15A2

3050. Transport of ArgTyrVal, Extracellular (MAR10763)
   H+ [extracellular] + Arginyl-Tyrosyl-Valine [extracellular] <=> H+ [cytosol] + Arginyl-Tyrosyl-Valine [cytosol]
   Genes: SLC15A1 or SLC15A2

3051. Transport of ArgValCys, Extracellular (MAR10764)
   H+ [extracellular] + Arginyl-Valyl-Cysteine [extracellular] <=> H+ [cytosol] + Arginyl-Valyl-Cysteine [cytosol]
   Genes: SLC15A1 or SLC15A2

3052. Transport of ArgValTrp, Extracellular (MAR10765)
   H+ [extracellular] + Arginyl-Valyl-Tryptophan [extracellular] <=> H+ [cytosol] + Arginyl-Valyl-Tryptophan [cytosol]
   Genes: SLC15A1 or SLC15A2

3053. Transport of AsnAsnArg, Extracellular (MAR10766)
   H+ [extracellular] + Asparaginyl-Asparaginyl-Arginine [extracellular] <=> H+ [cytosol] + Asparaginyl-Asparaginyl-Arginine [cytosol]
   Genes: SLC15A1 or SLC15A2

3054. Transport of AsnCysCys, Extracellular (MAR10767)
   H+ [extracellular] + Asparaginyl-Cysteinyl-Cysteine [extracellular] <=> H+ [cytosol] + Asparaginyl-Cysteinyl-Cysteine [cytosol]
   Genes: SLC15A1 or SLC15A2

3055. Transport of AsnMetPro, Extracellular (MAR10768)
   H+ [extracellular] + Asparaginyl-Methionyl-Proline [extracellular] <=> H+ [cytosol] + Asparaginyl-Methionyl-Proline [cytosol]
   Genes: SLC15A1 or SLC15A2

3056. Transport of AsnPheAsp, Extracellular (MAR10769)
   H+ [extracellular] + Asparaginyl-Phenylalanyl-Aspartate [extracellular] <=> H+ [cytosol] + Asparaginyl-Phenylalanyl-Aspartate [cytosol]
   Genes: SLC15A1 or SLC15A2

3057. Transport of AsnPheCys, Extracellular (MAR10770)
   H+ [extracellular] + Asparaginyl-Phenylalanyl-Cysteine [extracellular] <=> H+ [cytosol] + Asparaginyl-Phenylalanyl-Cysteine [cytosol]
   Genes: SLC15A1 or SLC15A2

3058. Transport of AsnTyrGly, Extracellular (MAR10771)
   H+ [extracellular] + Asparaginyl-Tyrosyl-Glycine [extracellular] <=> H+ [cytosol] + Asparaginyl-Tyrosyl-Glycine [cytosol]
   Genes: SLC15A1 or SLC15A2

3059. Transport of AsnTyrPhe, Extracellular (MAR10772)
   H+ [extracellular] + Asparaginyl-Tyrosyl-Phenylalanine [extracellular] <=> H+ [cytosol] + Asparaginyl-Tyrosyl-Phenylalanine [cytosol]
   Genes: SLC15A1 or SLC15A2

3060. Transport of AsnTyrThr, Extracellular (MAR10773)
   H+ [extracellular] + Asparaginyl-Tyrosyl-Threonine [extracellular] <=> H+ [cytosol] + Asparaginyl-Tyrosyl-Threonine [cytosol]
   Genes: SLC15A1 or SLC15A2

3061. Transport of AspAlaArg, Extracellular (MAR10774)
   H+ [extracellular] + Aspartyl-Alanyl-Arginine [extracellular] <=> H+ [cytosol] + Aspartyl-Alanyl-Arginine [cytosol]
   Genes: SLC15A1 or SLC15A2

3062. Transport of AspAsnGlu, Extracellular (MAR10775)
   H+ [extracellular] + Aspartyl-Asparaginyl-Glutamate [extracellular] <=> H+ [cytosol] + Aspartyl-Asparaginyl-Glutamate [cytosol]
   Genes: SLC15A1 or SLC15A2

3063. Transport of AspGlu, Extracellular (MAR10776)
   H+ [extracellular] + Aspartyl-Glutamate [extracellular] <=> H+ [cytosol] + Aspartyl-Glutamate [cytosol]
   Genes: SLC15A1 or SLC15A2

3064. Transport of AspGluPro, Extracellular (MAR10777)
   H+ [extracellular] + Aspartyl-Glutamyl-Proline [extracellular] <=> H+ [cytosol] + Aspartyl-Glutamyl-Proline [cytosol]
   Genes: SLC15A1 or SLC15A2

3065. Transport of AspGluTrp, Extracellular (MAR10778)
   H+ [extracellular] + Aspartyl-Glutamyl-Tryptophan [extracellular] <=> H+ [cytosol] + Aspartyl-Glutamyl-Tryptophan [cytosol]
   Genes: SLC15A1 or SLC15A2

3066. Transport of AspHisCys, Extracellular (MAR10779)
   H+ [extracellular] + Aspartyl-Histidyl-Cysteine [extracellular] <=> H+ [cytosol] + Aspartyl-Histidyl-Cysteine [cytosol]
   Genes: SLC15A1 or SLC15A2

3067. Transport of AspHisPro, Extracellular (MAR10780)
   H+ [extracellular] + Aspartyl-Histidyl-Proline [extracellular] <=> H+ [cytosol] + Aspartyl-Histidyl-Proline [cytosol]
   Genes: SLC15A1 or SLC15A2

3068. Transport of AspLysGlu, Extracellular (MAR10781)
   H+ [extracellular] + Aspartyl-Lysyl-Glutamate [extracellular] <=> H+ [cytosol] + Aspartyl-Lysyl-Glutamate [cytosol]
   Genes: SLC15A1 or SLC15A2

3069. Transport of AspLysHis, Extracellular (MAR10782)
   H+ [extracellular] + Aspartyl-Lysyl-Histidine [extracellular] <=> H+ [cytosol] + Aspartyl-Lysyl-Histidine [cytosol]
   Genes: SLC15A1 or SLC15A2

3070. Transport of AspMetAsp, Extracellular (MAR10783)
   H+ [extracellular] + Aspartyl-Methionyl-Aspartate [extracellular] <=> H+ [cytosol] + Aspartyl-Methionyl-Aspartate [cytosol]
   Genes: SLC15A1 or SLC15A2

3071. Transport of AspProLys, Extracellular (MAR10784)
   H+ [extracellular] + Aspartyl-Prolyl-Lysine [extracellular] <=> H+ [cytosol] + Aspartyl-Prolyl-Lysine [cytosol]
   Genes: SLC15A1 or SLC15A2

3072. Transport of AspValAsn, Extracellular (MAR10785)
   H+ [extracellular] + Aspartyl-Valyl-Asparagine [extracellular] <=> H+ [cytosol] + Aspartyl-Valyl-Asparagine [cytosol]
   Genes: SLC15A1 or SLC15A2

3073. Transport of CysAsnMet, Extracellular (MAR10786)
   H+ [extracellular] + Cystyl-Asparaginyl-Methionine [extracellular] <=> H+ [cytosol] + Cystyl-Asparaginyl-Methionine [cytosol]
   Genes: SLC15A1 or SLC15A2

3074. Transport of CysAspPhe, Extracellular (MAR10787)
   H+ [extracellular] + Cystyl-Aspartyl-Phenylalanine [extracellular] <=> H+ [cytosol] + Cystyl-Aspartyl-Phenylalanine [cytosol]
   Genes: SLC15A1 or SLC15A2

3075. Transport of CysCys, Extracellular (MAR10788)
   H+ [extracellular] + Cystyl-Cysteine [extracellular] <=> H+ [cytosol] + Cystyl-Cysteine [cytosol]
   Genes: SLC15A1 or SLC15A2

3076. Transport of CysGlnMet, Extracellular (MAR10789)
   H+ [extracellular] + Cystyl-Glutaminyl-Methionine [extracellular] <=> H+ [cytosol] + Cystyl-Glutaminyl-Methionine [cytosol]
   Genes: SLC15A1 or SLC15A2

3077. Transport of CysGluHis, Extracellular (MAR10790)
   H+ [extracellular] + Cystyl-Glutamyl-Histidine [extracellular] <=> H+ [cytosol] + Cystyl-Glutamyl-Histidine [cytosol]
   Genes: SLC15A1 or SLC15A2

3078. Transport of CysGluTrp, Extracellular (MAR10791)
   H+ [extracellular] + Cystyl-Glutamyl-Tryptophan [extracellular] <=> H+ [cytosol] + Cystyl-Glutamyl-Tryptophan [cytosol]
   Genes: SLC15A1 or SLC15A2

3079. Transport of CysLeuThr, Extracellular (MAR10792)
   H+ [extracellular] + Cystyl-Leucyl-Threonine [extracellular] <=> H+ [cytosol] + Cystyl-Leucyl-Threonine [cytosol]
   Genes: SLC15A1 or SLC15A2

3080. Transport of CysSerMet, Extracellular (MAR10793)
   H+ [extracellular] + Cystyl-Seryl-Methionine [extracellular] <=> H+ [cytosol] + Cystyl-Seryl-Methionine [cytosol]
   Genes: SLC15A1 or SLC15A2

3081. Transport of CysTyrAsn, Extracellular (MAR10794)
   H+ [extracellular] + Cystyl-Tyrosyl-Asparagine [extracellular] <=> H+ [cytosol] + Cystyl-Tyrosyl-Asparagine [cytosol]
   Genes: SLC15A1 or SLC15A2

3082. Transport of GlnAsnGln, Extracellular (MAR10795)
   H+ [extracellular] + Glutaminyl-Asparaginyl-Glutamine [extracellular] <=> H+ [cytosol] + Glutaminyl-Asparaginyl-Glutamine [cytosol]
   Genes: SLC15A1 or SLC15A2

3083. Transport of GlnHisHis, Extracellular (MAR10796)
   H+ [extracellular] + Glutaminyl-Histidyl-Histidine [extracellular] <=> H+ [cytosol] + Glutaminyl-Histidyl-Histidine [cytosol]
   Genes: SLC15A1 or SLC15A2

3084. Transport of GlnHisLys, Extracellular (MAR10797)
   H+ [extracellular] + Glutaminyl-Histidyl-Lysine [extracellular] <=> H+ [cytosol] + Glutaminyl-Histidyl-Lysine [cytosol]
   Genes: SLC15A1 or SLC15A2

3085. Transport of GlnLysLys, Extracellular (MAR10798)
   H+ [extracellular] + Glutaminyl-Lysyl-Lysine [extracellular] <=> H+ [cytosol] + Glutaminyl-Lysyl-Lysine [cytosol]
   Genes: SLC15A1 or SLC15A2

3086. Transport of GlnLysTrp, Extracellular (MAR10799)
   H+ [extracellular] + Glutaminyl-Lysyl-Tryptophan [extracellular] <=> H+ [cytosol] + Glutaminyl-Lysyl-Tryptophan [cytosol]
   Genes: SLC15A1 or SLC15A2

3087. Transport of GlnProGlu, Extracellular (MAR10800)
   H+ [extracellular] + Glutaminyl-Prolyl-Glutamate [extracellular] <=> H+ [cytosol] + Glutaminyl-Prolyl-Glutamate [cytosol]
   Genes: SLC15A1 or SLC15A2

3088. Transport of GlnTrpGlu, Extracellular (MAR10801)
   H+ [extracellular] + Glutaminyl-Tryptophanyl-Glutamate [extracellular] <=> H+ [cytosol] + Glutaminyl-Tryptophanyl-Glutamate [cytosol]
   Genes: SLC15A1 or SLC15A2

3089. Transport of GlnTyrLeu, Extracellular (MAR10802)
   H+ [extracellular] + Glutaminyl-Tyrosyl-Leucine [extracellular] <=> H+ [cytosol] + Glutaminyl-Tyrosyl-Leucine [cytosol]
   Genes: SLC15A1 or SLC15A2

3090. Transport of GluArgLeu, Extracellular (MAR10803)
   H+ [extracellular] + Glutamyl-Arginyl-Leucine [extracellular] <=> H+ [cytosol] + Glutamyl-Arginyl-Leucine [cytosol]
   Genes: SLC15A1 or SLC15A2

3091. Transport of GluAsnLeu, Extracellular (MAR10804)
   H+ [extracellular] + Glutamyl-Asparaginyl-Leucine [extracellular] <=> H+ [cytosol] + Glutamyl-Asparaginyl-Leucine [cytosol]
   Genes: SLC15A1 or SLC15A2

3092. Transport of GluGlu, Extracellular (MAR10805)
   H+ [extracellular] + Glutamyl-Glutamate [extracellular] <=> H+ [cytosol] + Glutamyl-Glutamate [cytosol]
   Genes: SLC15A1 or SLC15A2

3093. Transport of GluIleLys, Extracellular (MAR10806)
   H+ [extracellular] + Glutamyl-Isoleucyl-Lysine [extracellular] <=> H+ [cytosol] + Glutamyl-Isoleucyl-Lysine [cytosol]
   Genes: SLC15A1 or SLC15A2

3094. Transport of GluLeu, Extracellular (MAR10807)
   H+ [extracellular] + Glutamyl-Leucine [extracellular] <=> H+ [cytosol] + Glutamyl-Leucine [cytosol]
   Genes: SLC15A1 or SLC15A2

3095. Transport of GluMet, Extracellular (MAR10808)
   H+ [extracellular] + Glutamyl-Methionine [extracellular] <=> H+ [cytosol] + Glutamyl-Methionine [cytosol]
   Genes: SLC15A1 or SLC15A2

3096. Transport of GluMetHis, Extracellular (MAR10809)
   H+ [extracellular] + Glutamyl-Methioninyl-Histidine [extracellular] <=> H+ [cytosol] + Glutamyl-Methioninyl-Histidine [cytosol]
   Genes: SLC15A1 or SLC15A2

3097. Transport of GluThr, Extracellular (MAR10810)
   H+ [extracellular] + Glutamyl-Threonine [extracellular] <=> H+ [cytosol] + Glutamyl-Threonine [cytosol]
   Genes: SLC15A1 or SLC15A2

3098. Transport of GluThrLys, Extracellular (MAR10811)
   H+ [extracellular] + Glutamyl-Threonyl-Lysine [extracellular] <=> H+ [cytosol] + Glutamyl-Threonyl-Lysine [cytosol]
   Genes: SLC15A1 or SLC15A2

3099. Transport of GluTrpAla, Extracellular (MAR10812)
   H+ [extracellular] + Glutamyl-Tryptophanyl-Alanine [extracellular] <=> H+ [cytosol] + Glutamyl-Tryptophanyl-Alanine [cytosol]
   Genes: SLC15A1 or SLC15A2

3100. Transport of GlyHisAsn, Extracellular (MAR10813)
   H+ [extracellular] + Glycyl-Histidyl-Asparagine [extracellular] <=> H+ [cytosol] + Glycyl-Histidyl-Asparagine [cytosol]
   Genes: SLC15A1 or SLC15A2

3101. Transport of GlyHisLys, Extracellular (MAR10814)
   H+ [extracellular] + Glycyl-Histidyl-Lysine [extracellular] <=> H+ [cytosol] + Glycyl-Histidyl-Lysine [cytosol]
   Genes: SLC15A1 or SLC15A2

3102. Transport of GlyLysCys, Extracellular (MAR10815)
   H+ [extracellular] + Glycyl-Lysyl-Cysteine [extracellular] <=> H+ [cytosol] + Glycyl-Lysyl-Cysteine [cytosol]
   Genes: SLC15A1 or SLC15A2

3103. Transport of GlyLysPhe, Extracellular (MAR10816)
   H+ [extracellular] + Glycyl-Lysyl-Phenylalanine [extracellular] <=> H+ [cytosol] + Glycyl-Lysyl-Phenylalanine [cytosol]
   Genes: SLC15A1 or SLC15A2

3104. Transport of GlyTyrLys, Extracellular (MAR10817)
   H+ [extracellular] + Glycyl-Tyrosyl-Lysine [extracellular] <=> H+ [cytosol] + Glycyl-Tyrosyl-Lysine [cytosol]
   Genes: SLC15A1 or SLC15A2

3105. Transport of GlyValHis, Extracellular (MAR10818)
   H+ [extracellular] + Glycyl-Valyl-Histidine [extracellular] <=> H+ [cytosol] + Glycyl-Valyl-Histidine [cytosol]
   Genes: SLC15A1 or SLC15A2

3106. Transport of HisArgCys, Extracellular (MAR10819)
   H+ [extracellular] + Histidyl-Arginyl-Cysteine [extracellular] <=> H+ [cytosol] + Histidyl-Arginyl-Cysteine [cytosol]
   Genes: SLC15A1 or SLC15A2

3107. Transport of HisArgSer, Extracellular (MAR10820)
   H+ [extracellular] + Histidyl-Arginyl-Serine [extracellular] <=> H+ [cytosol] + Histidyl-Arginyl-Serine [cytosol]
   Genes: SLC15A1 or SLC15A2

3108. Transport of HisAsp, Extracellular (MAR10821)
   H+ [extracellular] + Histidyl-Aspartate [extracellular] <=> H+ [cytosol] + Histidyl-Aspartate [cytosol]
   Genes: SLC15A1 or SLC15A2

3109. Transport of HisCysCys, Extracellular (MAR10822)
   H+ [extracellular] + Histidyl-Cystyl-Cysteine [extracellular] <=> H+ [cytosol] + Histidyl-Cystyl-Cysteine [cytosol]
   Genes: SLC15A1 or SLC15A2

3110. Transport of HisGlnAla, Extracellular (MAR10823)
   H+ [extracellular] + Histidyl-Glutaminyl-Alanine [extracellular] <=> H+ [cytosol] + Histidyl-Glutaminyl-Alanine [cytosol]
   Genes: SLC15A1 or SLC15A2

3111. Transport of HisGlu, Extracellular (MAR10824)
   H+ [extracellular] + Histidyl-Glutamate [extracellular] <=> H+ [cytosol] + Histidyl-Glutamate [cytosol]
   Genes: SLC15A1 or SLC15A2

3112. Transport of HisGluGln, Extracellular (MAR10825)
   H+ [extracellular] + Histidyl-Glutamyl-Glutamine [extracellular] <=> H+ [cytosol] + Histidyl-Glutamyl-Glutamine [cytosol]
   Genes: SLC15A1 or SLC15A2

3113. Transport of HisGlyLys, Extracellular (MAR10826)
   H+ [extracellular] + Histidyl-Glycyl-Lysine [extracellular] <=> H+ [cytosol] + Histidyl-Glycyl-Lysine [cytosol]
   Genes: SLC15A1 or SLC15A2

3114. Transport of HisHisLys, Extracellular (MAR10827)
   H+ [extracellular] + Histidyl-Histidyl-Lysine [extracellular] <=> H+ [cytosol] + Histidyl-Histidyl-Lysine [cytosol]
   Genes: SLC15A1 or SLC15A2

3115. Transport of HisLysAla, Extracellular (MAR10828)
   H+ [extracellular] + Histidyl-Lysyl-Alanine [extracellular] <=> H+ [cytosol] + Histidyl-Lysyl-Alanine [cytosol]
   Genes: SLC15A1 or SLC15A2

3116. Transport of HisLysGlu, Extracellular (MAR10829)
   H+ [extracellular] + Histidyl-Lysyl-Glutamate [extracellular] <=> H+ [cytosol] + Histidyl-Lysyl-Glutamate [cytosol]
   Genes: SLC15A1 or SLC15A2

3117. Transport of HisLysIle, Extracellular (MAR10830)
   H+ [extracellular] + Histidyl-Lysyl-Isoleucine [extracellular] <=> H+ [cytosol] + Histidyl-Lysyl-Isoleucine [cytosol]
   Genes: SLC15A1 or SLC15A2

3118. Transport of HisLysThr, Extracellular (MAR10831)
   H+ [extracellular] + Histidyl-Lysyl-Threonine [extracellular] <=> H+ [cytosol] + Histidyl-Lysyl-Threonine [cytosol]
   Genes: SLC15A1 or SLC15A2

3119. Transport of HisLysVal, Extracellular (MAR10832)
   H+ [extracellular] + Histidyl-Lysyl-Valine [extracellular] <=> H+ [cytosol] + Histidyl-Lysyl-Valine [cytosol]
   Genes: SLC15A1 or SLC15A2

3120. Transport of HisMet, Extracellular (MAR10833)
   H+ [extracellular] + Histidyl-Methionine [extracellular] <=> H+ [cytosol] + Histidyl-Methionine [cytosol]
   Genes: SLC15A1 or SLC15A2

3121. Transport of HisMetGln, Extracellular (MAR10834)
   H+ [extracellular] + Histidyl-Methionyl-Glutamine [extracellular] <=> H+ [cytosol] + Histidyl-Methionyl-Glutamine [cytosol]
   Genes: SLC15A1 or SLC15A2

3122. Transport of HisPheArg, Extracellular (MAR10835)
   H+ [extracellular] + Histidyl-Phenylalanyl-Arginine [extracellular] <=> H+ [cytosol] + Histidyl-Phenylalanyl-Arginine [cytosol]
   Genes: SLC15A1 or SLC15A2

3123. Transport of HisProLys, Extracellular (MAR10836)
   H+ [extracellular] + Histidyl-Prolyl-Lysine [extracellular] <=> H+ [cytosol] + Histidyl-Prolyl-Lysine [cytosol]
   Genes: SLC15A1 or SLC15A2

3124. Transport of HisTrpHis, Extracellular (MAR10837)
   H+ [extracellular] + Histidyl-Tryptophanyl-Histidine [extracellular] <=> H+ [cytosol] + Histidyl-Tryptophanyl-Histidine [cytosol]
   Genes: SLC15A1 or SLC15A2

3125. Transport of IleArgIle, Extracellular (MAR10838)
   H+ [extracellular] + Isoleucyl-Arginyl-Isoleucine [extracellular] <=> H+ [cytosol] + Isoleucyl-Arginyl-Isoleucine [cytosol]
   Genes: SLC15A1 or SLC15A2

3126. Transport of IleAsnHis, Extracellular (MAR10839)
   H+ [extracellular] + Isoleucyl-Asparaginyl-Histidine [extracellular] <=> H+ [cytosol] + Isoleucyl-Asparaginyl-Histidine [cytosol]
   Genes: SLC15A1 or SLC15A2

3127. Transport of IleAsp, Extracellular (MAR10840)
   H+ [extracellular] + Isolecyl-Aspartate [extracellular] <=> H+ [cytosol] + Isolecyl-Aspartate [cytosol]
   Genes: SLC15A1 or SLC15A2

3128. Transport of IleGlnGlu, Extracellular (MAR10841)
   H+ [extracellular] + Isolecyl-Glutaminyl-Glutamate [extracellular] <=> H+ [cytosol] + Isolecyl-Glutaminyl-Glutamate [cytosol]
   Genes: SLC15A1 or SLC15A2

3129. Transport of IleGlyArg, Extracellular (MAR10842)
   H+ [extracellular] + Isolecyl-Glycyl-Arginine [extracellular] <=> H+ [cytosol] + Isolecyl-Glycyl-Arginine [cytosol]
   Genes: SLC15A1 or SLC15A2

3130. Transport of IleProLys, Extracellular (MAR10843)
   H+ [extracellular] + Isolecyl-Prolyl-Lysine [extracellular] <=> H+ [cytosol] + Isolecyl-Prolyl-Lysine [cytosol]
   Genes: SLC15A1 or SLC15A2

3131. Transport of IleSerArg, Extracellular (MAR10844)
   H+ [extracellular] + Isolecyl-Seryl-Arginine [extracellular] <=> H+ [cytosol] + Isolecyl-Seryl-Arginine [cytosol]
   Genes: SLC15A1 or SLC15A2

3132. Transport of IleTrpTyr, Extracellular (MAR10845)
   H+ [extracellular] + Isolecyl-Tryptophanyl-Tyrosine [extracellular] <=> H+ [cytosol] + Isolecyl-Tryptophanyl-Tyrosine [cytosol]
   Genes: SLC15A1 or SLC15A2

3133. Transport of LeuAlaArg, Extracellular (MAR10846)
   H+ [extracellular] + Leucyl-Alanyl-Arginine [extracellular] <=> H+ [cytosol] + Leucyl-Alanyl-Arginine [cytosol]
   Genes: SLC15A1 or SLC15A2

3134. Transport of LeuAsnAsp, Extracellular (MAR10847)
   H+ [extracellular] + Leucyl-Asparaginyl-Aspartate [extracellular] <=> H+ [cytosol] + Leucyl-Asparaginyl-Aspartate [cytosol]
   Genes: SLC15A1 or SLC15A2

3135. Transport of LeuAspLys, Extracellular (MAR10848)
   H+ [extracellular] + Leucyl-Aspartyl-Lysine [extracellular] <=> H+ [cytosol] + Leucyl-Aspartyl-Lysine [cytosol]
   Genes: SLC15A1 or SLC15A2

3136. Transport of LeuLeuTrp, Extracellular (MAR10849)
   H+ [extracellular] + Leucyl-Leucyl-Tryptophan [extracellular] <=> H+ [cytosol] + Leucyl-Leucyl-Tryptophan [cytosol]
   Genes: SLC15A1 or SLC15A2

3137. Transport of LeuPro, Extracellular (MAR10850)
   H+ [extracellular] + Leucyl-Proline [extracellular] <=> H+ [cytosol] + Leucyl-Proline [cytosol]
   Genes: SLC15A1 or SLC15A2

3138. Transport of LeuProArg, Extracellular (MAR10851)
   H+ [extracellular] + Leucyl-Prolyl-Arginine [extracellular] <=> H+ [cytosol] + Leucyl-Prolyl-Arginine [cytosol]
   Genes: SLC15A1 or SLC15A2

3139. Transport of LeuSerTrp, Extracellular (MAR10852)
   H+ [extracellular] + Leucyl-Seryl-Tryptophan [extracellular] <=> H+ [cytosol] + Leucyl-Seryl-Tryptophan [cytosol]
   Genes: SLC15A1 or SLC15A2

3140. Transport of LeuTrp, Extracellular (MAR10853)
   H+ [extracellular] + Leucyl-Tryptophan [extracellular] <=> H+ [cytosol] + Leucyl-Tryptophan [cytosol]
   Genes: SLC15A1 or SLC15A2

3141. Transport of LeuTrpArg, Extracellular (MAR10854)
   H+ [extracellular] + Leucyl-Tryptophanyl-Arginine [extracellular] <=> H+ [cytosol] + Leucyl-Tryptophanyl-Arginine [cytosol]
   Genes: SLC15A1 or SLC15A2

3142. Transport of Leutyrtyr, Extracellular (MAR10855)
   H+ [extracellular] + Leucyl-Tyrosyl-Tyrosine [extracellular] <=> H+ [cytosol] + Leucyl-Tyrosyl-Tyrosine [cytosol]
   Genes: SLC15A1 or SLC15A2

3143. Transport of LeuVal, Extracellular (MAR10856)
   H+ [extracellular] + Leucyl-Valine [extracellular] <=> H+ [cytosol] + Leucyl-Valine [cytosol]
   Genes: SLC15A1 or SLC15A2

3144. Transport of LysArgLeu, Extracellular (MAR10857)
   H+ [extracellular] + Lysyl-Arginyl-Leucine [extracellular] <=> H+ [cytosol] + Lysyl-Arginyl-Leucine [cytosol]
   Genes: SLC15A1 or SLC15A2

3145. Transport of LysCysHis, Extracellular (MAR10858)
   H+ [extracellular] + Lysyl-Cysteinyl-Histidine [extracellular] <=> H+ [cytosol] + Lysyl-Cysteinyl-Histidine [cytosol]
   Genes: SLC15A1 or SLC15A2

3146. Transport of LysGlnPhe, Extracellular (MAR10859)
   H+ [extracellular] + Lysyl-Glutaminyl-Phenylalanine [extracellular] <=> H+ [cytosol] + Lysyl-Glutaminyl-Phenylalanine [cytosol]
   Genes: SLC15A1 or SLC15A2

3147. Transport of LysGluGlu, Extracellular (MAR10860)
   H+ [extracellular] + Lysyl-Glutamyl-Glutamate [extracellular] <=> H+ [cytosol] + Lysyl-Glutamyl-Glutamate [cytosol]
   Genes: SLC15A1 or SLC15A2